2702.456 (emmamglass/bacterialvaginosis_interactions): Selenocompound metabolism
Organism: Gardnerella vaginalis
4 reactions and 10 genes.
The model file names no subsystems; reactions are grouped by the subsystem or pathway that their identifiers have in BiGG, VMH, KEGG or MetaCyc, so a group may be only a fragment of its pathway.
Identifiers like daa:AKL17_2636 are KEGG genes, often of other species, which seem to stand in for this genome's matching genes.

- 5-Methyltetrahydropteroyltri-L-glutamate + Selenohomocysteine <=> Tetrahydropteroyltri-L-glutamate + Selenomethionine in the cytosol. 5-methyltetrahydropteroyltri-L-glutamate:L-selenohomocysteine Se-methyltransferase (EC 2.1.1.13, 2.1.1.14), encoded by daa:AKL17_2636 or gva:HMPREF0424_0934.
- Selenite + 3 NADPH + 4 H+ <=> Selenide + 3 H2O + 3 NADP in the cytosol. Hydrogen selenide:NADP+ oxidoreductase (EC 1.8.1.-, 1.8.1.9), encoded by gvg:HMPREF0421_20118 or myv:G155_14230 or cmr:Cycma_1744.
- Methylselenic acid + 2 NADPH + 3 H+ <=> Methaneselenol + 2 H2O + 2 NADP in the cytosol. methaneselenol:NADP+ oxidoreductase (EC 1.8.1.9), encoded by gvg:HMPREF0421_20118 or myv:G155_14230 or cmr:Cycma_1744.
- Selenate + ATP <=> PPi + Adenylylselenate in the cytosol. ATP:selenate adenylyltransferase (EC 2.7.7.4), encoded by azt:TSH58p_03810 or rpe:RPE_1761 or pmob:HG718_01310 or abq:ABAZ39_06030 or pcay:FRD00_13355.

Genes: daa:AKL17_2636, gva:HMPREF0424_0934, gvg:HMPREF0421_20118, myv:G155_14230, cmr:Cycma_1744, azt:TSH58p_03810, rpe:RPE_1761, pmob:HG718_01310, abq:ABAZ39_06030, pcay:FRD00_13355